Lipopolysaccharide biosynthesis in Moraxella catarrhalis RH4
Subsystem of 749219.3 (emmamglass/Bacterial_Pathogens_GENRE_Database), a genome-scale metabolic model of Moraxella catarrhalis RH4. It holds 13 reactions and 14 genes.
The model file names no subsystems; reactions are grouped by the subsystem or pathway that their identifiers have in BiGG, VMH, KEGG or MetaCyc, so a group may be only a fragment of its pathway.
Identifiers like mct:MCR_0658 are KEGG genes, often of other species, which seem to stand in for this genome's matching genes.

reaction | equation | compartment | EC | gene rule | PMID
rxn20046_c: Udp-2,3-Diacylglucosamine Pyrophosphatase | H2O + UDP-2,3-bis(3-hydroxytetradecanoyl)glucosamine → Lipid X + 2 H+ + UMP | cytosol | 3.6.1.54 | mct:MCR_0658 | -
rxn03159_c: Udp-2,3-Bis(3-Hydroxytetradecanoyl)Glucosamine:2,3-Bis-(3-Hydroxytetradecanoyl)-Alpha-D-Glucosaminyl-1-Phosphate 2,3-Bis(3-Hydroxytetradecanoyl)-Glucosaminyltransferase | UDP-2,3-bis(3-hydroxytetradecanoyl)glucosamine + Lipid X ⇌ Lipid A disaccharide + UDP | cytosol | 2.4.1.182 | mct:MCR_1164 | -
rxn27286_c: Lipid-A 4'-Kinase | ATP + Lipid A disaccharide ⇌ ADP + H+ + Lipid IV(A) | cytosol | 2.7.1.130 | mct:MCR_0818 | -
rxn03182_c: Cmp-3-Deoxy-D-Manno-Oct-2-Ulosonate:Lipid Iva 3-Deoxy-D-Manno-Oct-2-Ulosonate Transferase | Lipid IV(A) + CMP-KDO ⇌ KDO-lipid IV(A) + CMP + H+ | cytosol | 2.4.99.12 | mct:MCR_1375 | -
rxn03439_c: Cmp-3-Deoxy-D-Manno-Oct-2-Ulosonate:(Kdo)-Lipid Iva 3-Deoxy-D-Manno-Oct-2-Ulosonate Transferase | CMP-KDO + KDO-lipid IV(A) ⇌ kdo2-lipid iva + CMP + H+ | cytosol | 2.4.99.13 | mct:MCR_1375 | -
rxn20026_c: LAUROYLACYLTRAN-RXN | kdo2-lipid iva + Dodecanoyl-ACP ⇌ Lauroyl-KDO2-lipid IV(A) + ACP | cytosol | 2.3.1.-, 2.3.1.241 | mct:MCR_1188 or mct:MCR_0855 | -
rxn06848_c: Endotoxin Synthesis (myristoyl transferase) | kdo2-lipid a + ACP ⇌ Lauroyl-KDO2-lipid IV(A) + Myristoyl-ACP | cytosol | 2.3.1.- | btrh:F543_17070 | -
rxn06723_c: (3R)-3-Hydroxymyristoyl-[Acyl-Carrier Protein]:Udp-3-O-[(3R)-3-Hydroxymyristoyl]-Alpha-D-Glucosamine N-Acetyltransferase | UDP-2,3-bis(3-hydroxytetradecanoyl)glucosamine + ACP ⇌ UDP-3-O-(beta-hydroxymyristoyl)-D-glucosamine + HMA | cytosol | 2.3.1.191 | mct:MCR_0547 | -
rxn31098_c: LpxC deacetylase | UDP-3-O-(beta-hydroxymyristoyl)-N-acetylglucosamine + H2O ⇌ Acetate + UDP-3-O-(beta-hydroxymyristoyl)-D-glucosamine | cytosol | 3.5.1.108 | mct:MCR_0431 | -
rxn06729_c: (R)-3-Hydroxytetradecanoly-[Acyl-Carrier-Protein]:Udp-N-Acetyl-Glucosamine 3-O-(3-Hydroxytetradecanoyl)Transferase | UDP-N-acetylglucosamine + H+ + HMA ⇌ UDP-3-O-(beta-hydroxymyristoyl)-N-acetylglucosamine + ACP | cytosol | 2.3.1.129 | mct:MCR_0549 | -
rxn32365_c: 2-Dehydro-3-deoxy-D-octonate-8-phosphate | H2O + Phosphoenolpyruvate + D-Arabinose5-phosphate → 3-Deoxy-D-manno-octulosonate8-phosphate + Phosphate | cytosol | 2.5.1.55, 4.1.2.16 | mct:MCR_1318 | -
rxn32076_c: 3-Deoxy-Manno-Octulosonate-8-Phosphatase | H2O + 3-Deoxy-D-manno-octulosonate8-phosphate → Phosphate + KDO | cytosol | 3.1.3.45 | mct:MCR_0911 | -
rxn02405_c: CTP:3-deoxy-D-manno-octulosonate cytidylyltransferase | KDO + CTP → CMP-KDO + PPi + H+ | cytosol | 2.7.7.38 | lyj:FKV23_08795 or mct:MCR_0819 | -